One subsystem of 1249652.3 (emmamglass/PATHGENN), a genome-scale metabolic model of Ehrlichia chaffeensis str. Jax: 3 reactions and 2 genes.
The model file names no subsystems; reactions are grouped by the subsystem or pathway that their identifiers have in BiGG, VMH, KEGG or MetaCyc, so a group may be only a fragment of its pathway.
The model names genes by KEGG entries, such as ech:ECH_0638. These are probably homologs, not this organism's own genes.

reaction | equation | compartment | EC | gene rule | PMID
D-Allose-6-Phosphate Aldose-Ketose-Isomerase | D-Allose 6-phosphate <-> Allulose 6-phosphate | cytosol | 5.3.1.- | ech:ECH_0638 | -
D-Fructose 1-phosphate D-glyceraldehyde-3-phosphate-lyase | D-fructose-1-phosphate <-> D-Glyceraldehyde + Glycerone-phosphate | cytosol | 4.1.2.13 | ech:ECH_0097 | -
D-Glucitol:Nadp+ 1-Oxidoreductase | Sorbitol + NADP -> NADPH + D-Glucose + H+ | cytosol | 1.1.1.21 | - | -

Subsystem: Fructose and mannose metabolism